model (C-CoMP-STC/GEM-mit1002): Ubiquinone and other terpenoid-quinone biosynthesis
Organism: an organism or community that the file does not name
13 reactions and 5 genes.
The model file names no subsystems; reactions are grouped by the subsystem or pathway that their identifiers have in BiGG, VMH, KEGG or MetaCyc, so a group may be only a fragment of its pathway.

1. solanesyl-diphosphate:4-hydroxybenzoate nonaprenyltransferase (rxn05034_c0), EC 2.5.1.39
   4-Hydroxybenzoate + Solanesyl diphosphate → PPi + H+ + Nonaprenyl-4-hydroxybenzoate  (cytosol)
   Genes: GCF_001077695.1_assembly_NZ_JXRW01000022.1_34_CDS

2. L-Tyrosine:2-oxoglutarate aminotransferase (rxn00527_c0), EC 2.6.1.1, 2.6.1.5, 2.6.1.9, 2.6.1.57
   2-Oxoglutarate + L-Tyrosine ⇌ L-Glutamate + p-hydroxyphenylpyruvate  (cytosol)
   Genes: GCF_001077695.1_assembly_NZ_JXRW01000060.1_4_CDS or (GCF_001077695.1_assembly_NZ_JXRW01000043.1_27_CDS and GCF_001077695.1_assembly_NZ_JXRW01000018.1_7_CDS)

3. 4-Hydroxyphenylpyruvate:oxygen oxidoreductase (hydroxylating,decarboxylating) (rxn01827_c0), EC 1.13.11.27
   O2 + p-hydroxyphenylpyruvate → CO2 + Homogentisate  (cytosol)
   Genes: GCF_001077695.1_assembly_NZ_JXRW01000051.1_2_CDS

4. all-trans-octaprenyl-diphosphate:4-hydroxybenzoate 3-octaprenyltransferase (rxn03893_c0), EC 2.5.1.39, 2.5.1.-
   4-Hydroxybenzoate + Farnesylfarnesylgeraniol → PPi + H+ + 3-Octaprenyl-4-hydroxybenzoate  (cytosol)
   Genes: GCF_001077695.1_assembly_NZ_JXRW01000022.1_34_CDS

5. 3-octaprenyl-4-hydroxybenzoate carboxy-lyase (rxn03393_c0), EC 4.1.1.-
   H+ + 3-Octaprenyl-4-hydroxybenzoate → CO2 + 2-Octaprenylphenol  (cytosol)

6. Chorismate hydroxymutase (rxn01258_c0), EC 5.4.4.2, 5.4.99.6
   Chorismate → Isochorismate  (cytosol)

7. (1R,6R)-6-hydroxy-2-succinylcyclohexa-2,4-diene-1-carboxylate hydrolyase (2-succinylbenzoate-forming) (rxn02832_c0), EC 4.2.1.113
   SHCHC → Succinylbenzoate + H2O  (cytosol)

8. O-Succinylbenzoate:CoA ligase (AMP-forming) (rxn02831_c0), EC 6.2.1.26
   ATP + CoA + Succinylbenzoate → H+ + AMP + Succinylbenzoyl-CoA + PPi  (cytosol)

9. O-Succinylbenzoyl-CoA 1,4-dihydroxy-2-naphthoate-lyase (rxn02898_c0), EC 4.1.3.36
   Succinylbenzoyl-CoA → 1-4-Dihydroxy-2-naphthoate + CoA  (cytosol)

10. S-adenosyl-L-methionine:3-(all-trans-octaprenyl)benzene-1,2-diol 2-O-methyltransferase (rxn03395_c0), EC 2.1.1.222
   S-Adenosyl-L-methionine + 2-Octaprenyl-6-hydroxyphenol → S-Adenosyl-homocysteine + 2-Octaprenyl-6-methoxyphenol + H+  (cytosol)

11. rxn03397_c0, EC 2.1.1.201
   2-Octaprenyl-6-methoxy-1,4-benzoquinone + S-Adenosyl-L-methionine → S-Adenosyl-homocysteine + 2-Octaprenyl-3-methyl-6-methoxy-1,4-benzoquinone + H+  (cytosol)

12. 2-Octaprenyl-3-methyl-6-methoxy-1,4-benzoquinone ,NADPH2:oxygen oxidoreductase (rxn04139_c0), EC 1.14.13.-
   H+ + 2-Octaprenyl-3-methyl-6-methoxy-1,4-benzoquinone + NADPH + O2 → H2O + 2-Octaprenyl-3-methyl-5-hydroxy-6-methoxy-1,4-benzoquinone + NADP  (cytosol)

13. 3-demethylubiquinone-9 3-o-methyltransferase (rxn11946_c0), EC 2.1.1.64
   S-Adenosyl-L-methionine + 2-Octaprenyl-3-methyl-5-hydroxy-6-methoxy-1,4-benzoquinone → S-Adenosyl-homocysteine + H+ + Ubiquinone-8  (cytosol)

Genes: GCF_001077695.1_assembly_NZ_JXRW01000022.1_34_CDS, GCF_001077695.1_assembly_NZ_JXRW01000060.1_4_CDS, GCF_001077695.1_assembly_NZ_JXRW01000043.1_27_CDS, GCF_001077695.1_assembly_NZ_JXRW01000018.1_7_CDS, GCF_001077695.1_assembly_NZ_JXRW01000051.1_2_CDS